gapseq_com (YunliEricHsieh/IMIC): ursodeoxycholate biosynthesis (bacteria)
Organism: an organism or community that the file does not name
4 reactions and 2 genes.
The model file names no subsystems; reactions are grouped by the subsystem or pathway that their identifiers have in BiGG, VMH, KEGG or MetaCyc, so a group may be only a fragment of its pathway.

1. 3alpha,7alpha,12alpha-Trihydroxy-5beta-cholanate:NAD+ 7-oxidoreductase
   Cholate-c0 + NAD-c0 → H+-c0 + NADH-c0 + 3alpha,12alpha-Dihydroxy-7-oxo-5beta-cholanate-c0  (c 8)
   Genes: HLX50_09540 or HLX50_09810

2. chenodeoxycholate dehydrogenase chenodeoxycholate dehydrogenase
   Chenodiol-c0 + NAD-c0 → H+-c0 + NADH-c0 + 3alpha-hydroxy-7-oxo-5beta-cholan-24-oate-c0  (c 8)

3. 7-alpha hydroxysteroid dehydrogenase, NAD+ dependent, cholate specific
   NAD-c0 [c 8] + Cholate-e0 [extracellular space] → H+-c0 [c 8] + NADH-c0 [c 8] + 3alpha,12alpha-Dihydroxy-7-oxo-5beta-cholanate-e0 [extracellular space]

4. 7-alpha hydroxysteroid dehydrogenase, NAD+ dependent
   NAD-c0 [c 8] + Chenodiol-e0 [extracellular space] → H+-c0 [c 8] + NADH-c0 [c 8] + 3alpha-hydroxy-7-oxo-5beta-cholan-24-oate-e0 [extracellular space]